Metabolic pathways - Cryobacterium sp. LW097 (part 2 of 7)
KEGG pathway cry01100
Organism: Cryobacterium sp. LW097 (Prokaryotes > Bacteria > Actinomycetota > Cryobacterium)
The steps and any description are KEGG's general ones. This genome's genes are matched to them by orthology.

C5 isoprenoid biosynthesis, non-mevalonate pathway (module M00096, complete in this genome):
8. Isopentenyl diphosphate <=> Dimethylallyl diphosphate (R01123, EC 5.3.3.2). Catalysed by isopentenyl-diphosphate Delta-isomerase: B7495_07540.

Deoxyribonucleotide biosynthesis, ADP/GDP/CDP/UDP => dATP/dGTP/dCTP/dUTP (module M00053, complete in this genome):
1. ADP <=> dADP. dADP + Thioredoxin disulfide + H2O <=> Thioredoxin + ADP (R02017, EC 1.17.4.1). Catalysed by ribonucleoside-diphosphate reductase alpha chain: B7495_01765; ribonucleoside-diphosphate reductase beta chain: nrdF (B7495_01770).
2. dADP <=> dATP. ATP + dADP <=> ADP + dATP (R01137, EC 2.7.4.6). Catalysed by nucleoside-diphosphate kinase: B7495_09635.
3. New starting compound: GDP <=> dGDP. dGDP + Thioredoxin disulfide + H2O <=> GDP + Thioredoxin (R02019, EC 1.17.4.1). Catalysed by ribonucleoside-diphosphate reductase alpha chain: B7495_01765; ribonucleoside-diphosphate reductase beta chain: nrdF.
4. dGDP <=> dGTP. ATP + dGDP <=> ADP + dGTP (R01857, EC 2.7.4.6). Catalysed by nucleoside-diphosphate kinase: B7495_09635.
5. New starting compound: CDP <=> dCDP. dCDP + Thioredoxin disulfide + H2O <=> Thioredoxin + CDP (R02024, EC 1.17.4.1). Catalysed by ribonucleoside-diphosphate reductase alpha chain: B7495_01765; ribonucleoside-diphosphate reductase beta chain: nrdF.
6. dCDP <=> dCTP. ATP + dCDP <=> ADP + dCTP (R02326, EC 2.7.4.6). Catalysed by nucleoside-diphosphate kinase: B7495_09635.
7. New starting compound: UDP <=> dUDP. dUDP + Thioredoxin disulfide + H2O <=> Thioredoxin + UDP (R02018, EC 1.17.4.1). Catalysed by ribonucleoside-diphosphate reductase alpha chain: B7495_01765; ribonucleoside-diphosphate reductase beta chain: nrdF.
8. dUDP <=> dUTP. ATP + dUDP <=> ADP + dUTP (R02331, EC 2.7.4.6). Catalysed by nucleoside-diphosphate kinase: B7495_09635.

Methylcitrate cycle (module M00982, complete in this genome):
1. Oxaloacetate + Propanoyl-CoA <=> 2-Methylcitrate. 2-Methylcitrate + CoA <=> Propanoyl-CoA + Oxaloacetate + H2O (R00931, EC 2.3.3.5). Catalysed by 2-methylcitrate synthase: B7495_03550.
2. 2-Methylcitrate <=> 2-Methyl-trans-aconitate. Reaction R11263. No gene is listed for this step.
3. 2-Methyl-trans-aconitate <=> (Z)-But-2-ene-1,2,3-tricarboxylate. Reaction R11264. No gene is listed for this step.
  Alternative to steps 2-3: 2-Methylcitrate <=> (Z)-But-2-ene-1,2,3-tricarboxylate. 2-Methylcitrate <=> (Z)-But-2-ene-1,2,3-tricarboxylate + H2O (R04424, EC 4.2.1.79). Catalysed by 2-methylcitrate dehydratase: B7495_03540.
4. (Z)-But-2-ene-1,2,3-tricarboxylate <=> (2S,3R)-3-Hydroxybutane-1,2,3-tricarboxylate. (2S,3R)-3-Hydroxybutane-1,2,3-tricarboxylate <=> (Z)-But-2-ene-1,2,3-tricarboxylate + H2O (R04425, EC 4.2.1.99). Catalysed by aconitate hydratase A / 2-methylisocitrate dehydratase: acnA.
5. (2S,3R)-3-Hydroxybutane-1,2,3-tricarboxylate <=> Succinate. (2S,3R)-3-Hydroxybutane-1,2,3-tricarboxylate <=> Pyruvate + Succinate (R00409, EC 4.1.3.30). Catalysed by isocitrate/methylisocitrate lyase: B7495_01490; methylisocitrate lyase: prpB (B7495_03545).
6. Succinate <=> Fumarate. Reaction R02164 (B7495_02845, B7495_02840, sdhC, B7495_02850), as in step 8 of module M00009.
7. Fumarate <=> (S)-Malate. Reaction R01082 (aspA), as in step 9 of module M00009.
8. (S)-Malate <=> Oxaloacetate. Reaction R00342 (B7495_04120), as in step 10 of module M00009. Alternatively: Reaction R00361 (B7495_02325), as in step 10 of module M00009.

Shikimate pathway, phosphoenolpyruvate + erythrose-4P => chorismate (module M00022, complete in this genome):
1. Phosphoenolpyruvate + D-Erythrose 4-phosphate <=> 2-Dehydro-3-deoxy-D-arabino-heptonate 7-phosphate. Phosphoenolpyruvate + D-Erythrose 4-phosphate + H2O <=> 2-Dehydro-3-deoxy-D-arabino-heptonate 7-phosphate + Orthophosphate (R01826, EC 2.5.1.54). Catalysed by 3-deoxy-7-phosphoheptulonate synthase: B7495_07635.
2. 2-Dehydro-3-deoxy-D-arabino-heptonate 7-phosphate <=> 3-Dehydroquinate. 2-Dehydro-3-deoxy-D-arabino-heptonate 7-phosphate <=> 3-Dehydroquinate + Orthophosphate (R03083, EC 4.2.3.4). Catalysed by 3-dehydroquinate synthase: B7495_09145.
3. 3-Dehydroquinate <=> 3-Dehydroshikimate. 3-Dehydroquinate <=> 3-Dehydroshikimate + H2O (R03084, EC 4.2.1.10). Catalysed by 3-dehydroquinate dehydratase II: aroQ (B7495_09090).
4. 3-Dehydroshikimate <=> Shikimate. Shikimate + NADP+ <=> 3-Dehydroshikimate + NADPH + H+ (R02413, EC 1.1.1.25). Catalysed by shikimate dehydrogenase: B7495_00450.
5. Shikimate <=> Shikimate 3-phosphate. ATP + Shikimate <=> ADP + Shikimate 3-phosphate (R02412, EC 2.7.1.71). Catalysed by shikimate kinase: B7495_09150.
6. Shikimate 3-phosphate <=> 5-O-(1-Carboxyvinyl)-3-phosphoshikimate. Phosphoenolpyruvate + Shikimate 3-phosphate <=> Orthophosphate + 5-O-(1-Carboxyvinyl)-3-phosphoshikimate (R03460, EC 2.5.1.19). Catalysed by 3-phosphoshikimate 1-carboxyvinyltransferase: aroA (B7495_03385).
7. 5-O-(1-Carboxyvinyl)-3-phosphoshikimate <=> Chorismate. 5-O-(1-Carboxyvinyl)-3-phosphoshikimate <=> Chorismate + Orthophosphate (R01714, EC 4.2.3.5). Catalysed by chorismate synthase: aroC (B7495_09155).

Pyrimidine deoxyribonucleotide biosynthesis, UDP => dTTP (module M00938, complete in this genome):
1. UDP <=> dUDP. Reaction R02018 (B7495_01765, nrdF), as in step 7 of module M00053.
2. dUDP <=> dUTP. Reaction R02331 (B7495_09635), as in step 8 of module M00053.
3. dUTP <=> dUMP. dUTP + H2O <=> dUMP + Diphosphate (R02100, EC 3.6.1.23). Catalysed by dUTP diphosphatase: B7495_09445.
4. dUMP <=> dTMP. dUMP + 5,10-Methylenetetrahydrofolate <=> Dihydrofolate + dTMP (R02101, EC 2.1.1.45). Catalysed by thymidylate synthase: B7495_06805.
5. dTMP <=> dTDP. ATP + dTMP <=> ADP + dTDP (R02094, EC 2.7.4.9). Catalysed by dTMP kinase: B7495_02535.
6. dTDP <=> dTTP. ATP + dTDP <=> ADP + dTTP (R02093, EC 2.7.4.6). Catalysed by nucleoside-diphosphate kinase: B7495_09635.

Ornithine-ammonia cycle (module M00978, complete in this genome):
1. Ammonia <=> L-Glutamine. ATP + L-Glutamate + Ammonia <=> ADP + Orthophosphate + L-Glutamine (R00253, EC 6.3.1.2). Catalysed by glutamine synthetase: B7495_06715, glnA (B7495_08275), glnA (B7495_08285).
2. L-Glutamine <=> Carbamoyl phosphate. 2 ATP + L-Glutamine + HCO3- + H2O <=> 2 ADP + Orthophosphate + L-Glutamate + Carbamoyl phosphate (R00575, EC 6.3.5.5). Catalysed by carbamoyl-phosphate synthase large subunit: carB (B7495_09035); carbamoyl-phosphate synthase small subunit: B7495_09040.
3. Carbamoyl phosphate <=> L-Citrulline. Carbamoyl phosphate + L-Ornithine <=> Orthophosphate + L-Citrulline (R01398, EC 2.1.3.3). Catalysed by ornithine carbamoyltransferase: argF (B7495_05855).
4. L-Citrulline <=> N-(L-Arginino)succinate. ATP + L-Citrulline + L-Aspartate <=> AMP + Diphosphate + N-(L-Arginino)succinate (R01954, EC 6.3.4.5). Catalysed by argininosuccinate synthase: B7495_05860.
5. N-(L-Arginino)succinate <=> L-Arginine. N-(L-Arginino)succinate <=> Fumarate + L-Arginine (R01086, EC 4.3.2.1). Catalysed by argininosuccinate lyase: argH (B7495_05865).
6. L-Arginine <=> CO2 + Ammonia. L-Arginine + 2 H2O <=> L-Ornithine + CO2 + 2 Ammonia (R13308, EC 3.5.3.27). Catalysed by arginine dihydrolase: B7495_00705.

Ornithine biosynthesis, glutamate => ornithine (module M00028, complete in this genome):
1. L-Glutamate <=> N-Acetyl-L-glutamate. Acetyl-CoA + L-Glutamate <=> CoA + N-Acetyl-L-glutamate (R00259, EC 2.3.1.1). Catalysed by amino-acid N-acetyltransferase: B7495_15080; glutamate N-acetyltransferase / amino-acid N-acetyltransferase: B7495_05840.
2. N-Acetyl-L-glutamate <=> N-Acetyl-L-glutamate 5-phosphate. ATP + N-Acetyl-L-glutamate <=> ADP + N-Acetyl-L-glutamate 5-phosphate (R02649, EC 2.7.2.8). Catalysed by acetylglutamate kinase: argB (B7495_05845).
3. N-Acetyl-L-glutamate 5-phosphate <=> N-Acetyl-L-glutamate 5-semialdehyde. N-Acetyl-L-glutamate 5-semialdehyde + Orthophosphate + NADP+ <=> N-Acetyl-L-glutamate 5-phosphate + NADPH + H+ (R03443, EC 1.2.1.38). Catalysed by N-acetyl-gamma-glutamyl-phosphate reductase: B7495_05835.
4. N-Acetyl-L-glutamate 5-semialdehyde <=> N-Acetylornithine. N-Acetylornithine + 2-Oxoglutarate <=> N-Acetyl-L-glutamate 5-semialdehyde + L-Glutamate (R02283, EC 2.6.1.11). Catalysed by acetylornithine/N-succinyldiaminopimelate aminotransferase: B7495_05850.
5. N-Acetylornithine <=> L-Ornithine. N-Acetylornithine + L-Glutamate <=> L-Ornithine + N-Acetyl-L-glutamate (R02282, EC 2.3.1.35). Catalysed by glutamate N-acetyltransferase / amino-acid N-acetyltransferase: B7495_05840.

Guanine ribonucleotide biosynthesis, IMP => GDP,GTP (module M00050, complete in this genome):
1. IMP <=> Xanthosine 5'-phosphate. IMP + NAD+ + H2O <=> Xanthosine 5'-phosphate + NADH + H+ (R01130, EC 1.1.1.205). Catalysed by IMP dehydrogenase: B7495_14040, B7495_14045.
2. Xanthosine 5'-phosphate <=> GMP. ATP + Xanthosine 5'-phosphate + Ammonia <=> AMP + Diphosphate + GMP (R01230, EC 6.3.5.2). Catalysed by GMP synthase (glutamine-hydrolysing): B7495_01065, B7495_06810, B7495_14005. Alternatively: ATP + Xanthosine 5'-phosphate + L-Glutamine + H2O <=> AMP + Diphosphate + GMP + L-Glutamate (R01231, EC 6.3.5.2). Catalysed by GMP synthase (glutamine-hydrolysing): B7495_01065, B7495_06810, B7495_14005.
3. GMP <=> GDP. ATP + GMP <=> ADP + GDP (R00332, EC 2.7.4.8). Catalysed by guanylate kinase: B7495_09025.
4. GDP <=> GTP. ATP + GDP <=> ADP + GTP (R00330, EC 2.7.4.6). Catalysed by nucleoside-diphosphate kinase: B7495_09635.

Pyrimidine ribonucleotide biosynthesis, UMP => UDP/UTP,CDP/CTP (module M00052, complete in this genome):
1. UMP <=> UDP. ATP + UMP <=> ADP + UDP (R00158, EC 2.7.4.22). Catalysed by uridylate kinase: B7495_10135.
2. UDP <=> UTP. ATP + UDP <=> ADP + UTP (R00156, EC 2.7.4.6). Catalysed by nucleoside-diphosphate kinase: B7495_09635.
3. UTP <=> CTP. ATP + UTP + Ammonia <=> ADP + Orthophosphate + CTP (R00571, EC 6.3.4.2). Catalysed by CTP synthase: B7495_05940. Alternatively: ATP + UTP + L-Glutamine + H2O <=> ADP + Orthophosphate + CTP + L-Glutamate (R00573, EC 6.3.4.2). Catalysed by CTP synthase: B7495_05940.
4. CTP <=> CDP. ATP + CDP <=> ADP + CTP (R00570, EC 2.7.4.6). Catalysed by nucleoside-diphosphate kinase: B7495_09635.

NAD biosynthesis, aspartate => quinolinate => NAD (module M00115, complete in this genome):
1. L-Aspartate <=> Iminoaspartate. L-Aspartate + Oxygen <=> Iminoaspartate + Hydrogen peroxide (R00481, EC 1.4.3.16). Catalysed by L-aspartate oxidase: nadB (B7495_04535).
2. Iminoaspartate <=> Quinolinate. Quinolinate + 2 H2O + Orthophosphate <=> Iminoaspartate + Glycerone phosphate (R04292, EC 2.5.1.72). Catalysed by quinolinate synthase: B7495_04540.
3. Quinolinate <=> Nicotinate D-ribonucleotide. Nicotinate D-ribonucleotide + Diphosphate + CO2 <=> Quinolinate + 5-Phospho-alpha-D-ribose 1-diphosphate (R03348, EC 2.4.2.19). Catalysed by nicotinate-nucleotide pyrophosphorylase (carboxylating): B7495_04530.
4. Nicotinate D-ribonucleotide <=> Deamino-NAD+. ATP + Nicotinate D-ribonucleotide <=> Diphosphate + Deamino-NAD+ (R03005, EC 2.7.7.1, 2.7.7.18). Catalysed by nicotinate-nucleotide adenylyltransferase: B7495_09570; HTH-type transcriptional regulator, transcriptional repressor of NAD biosynthesis genes: B7495_00185.
5. Deamino-NAD+ <=> NAD+. ATP + Deamino-NAD+ + Ammonia <=> AMP + Diphosphate + NAD+ (R00189, EC 6.3.1.5). Catalysed by NAD+ synthase: B7495_09905.

Pantothenate biosynthesis, valine/L-aspartate => pantothenate (module M00119, complete in this genome):
1. L-Valine <=> 3-Methyl-2-oxobutanoic acid. Reaction R01214 (B7495_11270), as in step 5 of module M00019.
2. 3-Methyl-2-oxobutanoic acid <=> 2-Dehydropantoate. 5,10-Methylenetetrahydrofolate + 3-Methyl-2-oxobutanoic acid + H2O <=> Tetrahydrofolate + 2-Dehydropantoate (R01226, EC 2.1.2.11). Catalysed by 3-methyl-2-oxobutanoate hydroxymethyltransferase: panB (B7495_08270).
3. 2-Dehydropantoate <=> (R)-Pantoate. (R)-Pantoate + NADP+ <=> 2-Dehydropantoate + NADPH + H+ (R02472, EC 1.1.1.169). Catalysed by 2-dehydropantoate 2-reductase: B7495_04425, B7495_08015.
4. New starting compound: L-Aspartate <=> beta-Alanine. L-Aspartate <=> beta-Alanine + CO2 (R00489, EC 4.1.1.11, 4.1.1.15). Catalysed by aspartate 1-decarboxylase: B7495_00340; glutamate decarboxylase: B7495_06995.
5. (R)-Pantoate + beta-Alanine <=> Pantothenate. ATP + (R)-Pantoate + beta-Alanine <=> AMP + Diphosphate + Pantothenate (R02473, EC 6.3.2.1). Catalysed by pantoate--beta-alanine ligase: B7495_15120.

Coenzyme A biosynthesis, pantothenate => CoA (module M00120, complete in this genome):
1. Pantothenate <=> D-4'-Phosphopantothenate. ATP + Pantothenate <=> ADP + D-4'-Phosphopantothenate (R03018, EC 2.7.1.33). Catalysed by type I pantothenate kinase: B7495_14140.
2. D-4'-Phosphopantothenate <=> (R)-4'-Phosphopantothenoyl-L-cysteine. CTP + D-4'-Phosphopantothenate + L-Cysteine <=> CMP + Diphosphate + (R)-4'-Phosphopantothenoyl-L-cysteine (R04231, EC 6.3.2.5). Catalysed by phosphopantothenoylcysteine decarboxylase / phosphopantothenate---cysteine ligase: B7495_09015.
3. (R)-4'-Phosphopantothenoyl-L-cysteine <=> Pantetheine 4'-phosphate. (R)-4'-Phosphopantothenoyl-L-cysteine <=> Pantetheine 4'-phosphate + CO2 (R03269, EC 4.1.1.36). Catalysed by phosphopantothenoylcysteine decarboxylase / phosphopantothenate---cysteine ligase: B7495_09015.
4. Pantetheine 4'-phosphate <=> Dephospho-CoA. ATP + Pantetheine 4'-phosphate <=> Diphosphate + Dephospho-CoA (R03035, EC 2.7.7.3). Catalysed by pantetheine-phosphate adenylyltransferase: B7495_10390.
5. Dephospho-CoA <=> CoA. ATP + Dephospho-CoA <=> ADP + CoA (R00130, EC 2.7.1.24). Catalysed by dephospho-CoA kinase: B7495_08880.

GABA (gamma-Aminobutyrate) shunt (module M00027, complete in this genome):
1. L-Glutamate <=> 4-Aminobutanoate. L-Glutamate <=> 4-Aminobutanoate + CO2 (R00261, EC 4.1.1.15). Catalysed by glutamate decarboxylase: B7495_06995.
2. 4-Aminobutanoate <=> Succinate semialdehyde. 4-Aminobutanoate + 2-Oxoglutarate <=> Succinate semialdehyde + L-Glutamate (R01648, EC 2.6.1.19). Catalysed by 4-aminobutyrate aminotransferase / (S)-3-amino-2-methylpropionate transaminase / 5-aminovalerate transaminase: gabT (B7495_04270), B7495_04280.
3. Succinate semialdehyde <=> Succinate. Succinate semialdehyde + NAD+ + H2O <=> Succinate + NADH + H+ (R00713, EC 1.2.1.16). Catalysed by succinate-semialdehyde dehydrogenase / glutarate-semialdehyde dehydrogenase: B7495_02645, gabD2 (B7495_05150). Alternatively: Succinate semialdehyde + NADP+ + H2O <=> Succinate + NADPH + H+ (R00714, EC 1.2.1.16, 1.2.1.79). Catalysed by succinate-semialdehyde dehydrogenase / glutarate-semialdehyde dehydrogenase: B7495_02645, gabD2.

Adenine ribonucleotide biosynthesis, IMP => ADP,ATP (module M00049, complete in this genome):
1. IMP <=> N6-(1,2-Dicarboxyethyl)-AMP. GTP + IMP + L-Aspartate <=> GDP + Orthophosphate + N6-(1,2-Dicarboxyethyl)-AMP (R01135, EC 6.3.4.4). Catalysed by adenylosuccinate synthase: B7495_15685.
2. N6-(1,2-Dicarboxyethyl)-AMP <=> AMP. N6-(1,2-Dicarboxyethyl)-AMP <=> Fumarate + AMP (R01083, EC 4.3.2.2). Catalysed by adenylosuccinate lyase: B7495_17680.
3. AMP <=> ADP. ATP + AMP <=> 2 ADP (R00127, EC 2.7.4.3). Catalysed by adenylate kinase: B7495_14265.
4. ADP <=> ATP. ATP + NDP <=> ADP + Nucleoside triphosphate (R00331, EC 2.7.4.6). Catalysed by nucleoside-diphosphate kinase: B7495_09635.

UDP-Glc biosynthesis, Glc => UDP-Glc (module M00549, complete in this genome):
1. alpha-D-Glucose <=> alpha-D-Glucose 6-phosphate. Reaction R01786 (B7495_07625, B7495_16500), as in step 1 of module M00001. Alternatively: Reaction R02189 (B7495_08255), as in step 1 of module M00001.
2. alpha-D-Glucose 6-phosphate <=> D-Glucose 1-phosphate. D-Glucose 1-phosphate <=> alpha-D-Glucose 6-phosphate (R00959, EC 5.4.2.2). Catalysed by phosphoglucomutase: B7495_00795.
3. D-Glucose 1-phosphate <=> UDP-glucose. UTP + D-Glucose 1-phosphate <=> Diphosphate + UDP-glucose (R00289, EC 2.7.7.9). Catalysed by UTP--glucose-1-phosphate uridylyltransferase: galU (B7495_13290).

Glycine cleavage system (module M00621, complete in this genome):
1. Glycine + Lipoylprotein <=> [Protein]-S8-aminomethyldihydrolipoyllysine + CO2 (R03425, EC 1.4.4.2). Catalysed by glycine cleavage system P protein (glycine dehydrogenase): gcvP (B7495_05025).
2. [Protein]-S8-aminomethyldihydrolipoyllysine + Tetrahydrofolate <=> Dihydrolipoylprotein + 5,10-Methylenetetrahydrofolate + Ammonia (R04125, EC 2.1.2.10). Catalysed by glycine cleavage system T protein (aminomethyltransferase): gcvT (B7495_05015).
3. Dihydrolipoylprotein <=> Lipoylprotein. Dihydrolipoylprotein + NAD+ <=> Lipoylprotein + NADH + H+ (R03815, EC 1.8.1.4). Catalysed by dihydrolipoyl dehydrogenase: lpdA.
4. From the substrate of step 2: Glycine + Tetrahydrofolate <=> Ammonia + 5,10-Methylenetetrahydrofolate. Glycine + Tetrahydrofolate + NAD+ <=> 5,10-Methylenetetrahydrofolate + Ammonia + CO2 + NADH + H+ (R01221, EC 1.4.1.27). Catalysed by glycine cleavage system P protein (glycine dehydrogenase): gcvP; dihydrolipoyl dehydrogenase: lpdA; glycine cleavage system T protein (aminomethyltransferase): gcvT; glycine cleavage system H protein: gcvH (B7495_05020).

Galactose degradation, Leloir pathway, galactose => alpha-D-glucose-1P (module M00632, complete in this genome):
1. D-Galactose <=> alpha-D-Galactose (R10619, EC 5.1.3.3). Catalysed by aldose 1-epimerase: B7495_04405, B7495_13770.
2. alpha-D-Galactose <=> alpha-D-Galactose 1-phosphate. ATP + alpha-D-Galactose <=> ADP + alpha-D-Galactose 1-phosphate (R01092, EC 2.7.1.6). Catalysed by galactokinase: galK (B7495_13785).
3. alpha-D-Galactose 1-phosphate + UDP-glucose <=> UDP-alpha-D-galactose + D-Glucose 1-phosphate. UDP-glucose + alpha-D-Galactose 1-phosphate <=> D-Glucose 1-phosphate + UDP-alpha-D-galactose (R00955, EC 2.7.7.12). Catalysed by UDPglucose--hexose-1-phosphate uridylyltransferase: galT (B7495_13780).
4. UDP-alpha-D-galactose <=> UDP-glucose. UDP-glucose <=> UDP-alpha-D-galactose (R00291, EC 5.1.3.2). Catalysed by UDP-glucose 4-epimerase: B7495_03030, galE (B7495_03160), B7495_15335.

Leucine biosynthesis, 2-oxoisovalerate => 2-oxoisocaproate (module M00432, complete in this genome):
1. 3-Methyl-2-oxobutanoic acid + Acetyl-CoA <=> alpha-Isopropylmalate. alpha-Isopropylmalate + CoA <=> Acetyl-CoA + 3-Methyl-2-oxobutanoic acid + H2O (R01213, EC 2.3.3.13). Catalysed by 2-isopropylmalate synthase: leuA (B7495_08040).
2. alpha-Isopropylmalate => (2R,3S)-3-Isopropylmalate. alpha-Isopropylmalate <=> 2-Isopropylmaleate + H2O (R03968, EC 4.2.1.33). Catalysed by 3-isopropylmalate/(R)-2-methylmalate dehydratase large subunit: leuC (B7495_10445); 3-isopropylmalate/(R)-2-methylmalate dehydratase small subunit: leuD (B7495_10440). Then: (2R,3S)-3-Isopropylmalate <=> 2-Isopropylmaleate + H2O (R04001, EC 4.2.1.33). Catalysed by 3-isopropylmalate/(R)-2-methylmalate dehydratase large subunit: leuC; 3-isopropylmalate/(R)-2-methylmalate dehydratase small subunit: leuD.
3. (2R,3S)-3-Isopropylmalate <=> 4-Methyl-2-oxopentanoate. (2R,3S)-3-Isopropylmalate + NAD+ <=> (2S)-2-Isopropyl-3-oxosuccinate + NADH + H+ (R04426, EC 1.1.1.85). Catalysed by 3-isopropylmalate dehydrogenase: B7495_11275. Then: 4-Methyl-2-oxopentanoate + CO2 <=> (2S)-2-Isopropyl-3-oxosuccinate (R01652). Non-enzymatic.

dTDP-L-Rha biosynthesis, Glc-1P => dTDP-L-Rha (module M00793, complete in this genome):
1. D-Glucose 1-phosphate <=> dTDP-glucose. dTTP + D-Glucose 1-phosphate <=> Diphosphate + dTDP-glucose (R02328, EC 2.7.7.24). Catalysed by glucose-1-phosphate thymidylyltransferase: rfbA (B7495_03025).
2. dTDP-glucose <=> dTDP-4-oxo-6-deoxy-D-glucose. dTDP-glucose <=> dTDP-4-oxo-6-deoxy-D-glucose + H2O (R06513, EC 4.2.1.46). Catalysed by dTDP-glucose 4,6-dehydratase: rfbB (B7495_03015).
3. dTDP-4-oxo-6-deoxy-D-glucose <=> dTDP-4-dehydro-beta-L-rhamnose (R06514, EC 5.1.3.13). Catalysed by dTDP-4-dehydrorhamnose 3,5-epimerase: B7495_03020.
4. dTDP-4-dehydro-beta-L-rhamnose <=> dTDP-L-rhamnose. dTDP-L-rhamnose + NADP+ <=> dTDP-4-dehydro-beta-L-rhamnose + NADPH + H+ (R02777, EC 1.1.1.133). Catalysed by dTDP-4-dehydrorhamnose reductase: rfbD (B7495_03010).

Thiamine salvage pathway, HMP/HET => TMP (module M00899, complete in this genome):
1. 5-(2-Hydroxyethyl)-4-methylthiazole <=> 4-Methyl-5-(2-phosphooxyethyl)thiazole. ATP + 5-(2-Hydroxyethyl)-4-methylthiazole <=> ADP + 4-Methyl-5-(2-phosphooxyethyl)thiazole (R04448, EC 2.7.1.50). Catalysed by hydroxyethylthiazole kinase: B7495_16835.
2. New starting compound: 4-Amino-5-hydroxymethyl-2-methylpyrimidine <=> 4-Amino-2-methyl-5-(phosphooxymethyl)pyrimidine. ATP + 4-Amino-5-hydroxymethyl-2-methylpyrimidine <=> ADP + 4-Amino-2-methyl-5-(phosphooxymethyl)pyrimidine (R03471, EC 2.7.1.49). Catalysed by hydroxymethylpyrimidine/phosphomethylpyrimidine kinase: thiD (B7495_16825).
3. 4-Amino-2-methyl-5-(phosphooxymethyl)pyrimidine <=> 4-Amino-5-hydroxymethyl-2-methylpyrimidine diphosphate. ATP + 4-Amino-2-methyl-5-(phosphooxymethyl)pyrimidine <=> ADP + 4-Amino-5-hydroxymethyl-2-methylpyrimidine diphosphate (R04509, EC 2.7.4.7). Catalysed by hydroxymethylpyrimidine/phosphomethylpyrimidine kinase: thiD.
4. 4-Amino-5-hydroxymethyl-2-methylpyrimidine diphosphate + 4-Methyl-5-(2-phosphooxyethyl)thiazole <=> Thiamin monophosphate. 4-Amino-5-hydroxymethyl-2-methylpyrimidine diphosphate + 4-Methyl-5-(2-phosphooxyethyl)thiazole <=> Diphosphate + Thiamin monophosphate (R03223, EC 2.5.1.3). Catalysed by thiamine-phosphate pyrophosphorylase: thiE (B7495_16830).

Serine biosynthesis, glycerate-3P => serine (module M00020, complete in this genome):
1. 3-Phospho-D-glycerate <=> 3-Phosphonooxypyruvate. 3-Phospho-D-glycerate + NAD+ <=> 3-Phosphonooxypyruvate + NADH + H+ (R01513, EC 1.1.1.95). Catalysed by D-3-phosphoglycerate dehydrogenase / 2-oxoglutarate reductase: B7495_11285.
2. 3-Phosphonooxypyruvate <=> O-Phospho-L-serine. O-Phospho-L-serine + 2-Oxoglutarate <=> 3-Phosphonooxypyruvate + L-Glutamate (R04173, EC 2.6.1.52). Catalysed by phosphoserine aminotransferase: B7495_13435.
3. O-Phospho-L-serine <=> L-Serine. O-Phospho-L-serine + H2O <=> L-Serine + Orthophosphate (R00582, EC 3.1.3.3). Catalysed by phosphoserine phosphatase: serB (B7495_08725).

C10-C20 isoprenoid biosynthesis, bacteria (module M00364, complete in this genome):
1. Dimethylallyl diphosphate + Isopentenyl diphosphate <=> Geranyl diphosphate. Dimethylallyl diphosphate + Isopentenyl diphosphate <=> Diphosphate + Geranyl diphosphate (R01658, EC 2.5.1.1). Catalysed by geranylgeranyl diphosphate synthase, type I: B7495_07655; geranylgeranyl diphosphate synthase, type II: B7495_07535.
2. Geranyl diphosphate + Isopentenyl diphosphate <=> trans,trans-Farnesyl diphosphate. Geranyl diphosphate + Isopentenyl diphosphate <=> Diphosphate + trans,trans-Farnesyl diphosphate (R02003, EC 2.5.1.10). Catalysed by geranylgeranyl diphosphate synthase, type I: B7495_07655; geranylgeranyl diphosphate synthase, type II: B7495_07535.
3. trans,trans-Farnesyl diphosphate + Isopentenyl diphosphate <=> Geranylgeranyl diphosphate. trans,trans-Farnesyl diphosphate + Isopentenyl diphosphate <=> Diphosphate + Geranylgeranyl diphosphate (R02061, EC 2.5.1.29). Catalysed by geranylgeranyl diphosphate synthase, type I: B7495_07655; geranylgeranyl diphosphate synthase, type II: B7495_07535.

Proline biosynthesis, glutamate => proline (module M00015, complete in this genome):
1. L-Glutamate <=> L-Glutamyl 5-phosphate. ATP + L-Glutamate <=> ADP + L-Glutamyl 5-phosphate (R00239, EC 2.7.2.11). Catalysed by glutamate 5-kinase: proB (B7495_09585).
2. L-Glutamyl 5-phosphate <=> L-Glutamate 5-semialdehyde. L-Glutamate 5-semialdehyde + Orthophosphate + NADP+ <=> L-Glutamyl 5-phosphate + NADPH + H+ (R03313, EC 1.2.1.41). Catalysed by glutamate-5-semialdehyde dehydrogenase: B7495_09580.
3. L-Glutamate 5-semialdehyde <=> (S)-1-Pyrroline-5-carboxylate. L-Glutamate 5-semialdehyde <=> (S)-1-Pyrroline-5-carboxylate + H2O (R03314). Non-enzymatic.
4. (S)-1-Pyrroline-5-carboxylate <=> L-Proline. L-Proline + NADP+ <=> (S)-1-Pyrroline-5-carboxylate + NADPH + H+ (R01251, EC 1.5.1.2). Catalysed by pyrroline-5-carboxylate reductase: B7495_01075.

Dissimilatory nitrate reduction, nitrate => ammonia (module M00530, complete in this genome):
1. Nitrate <=> Nitrite. Nitrite + Acceptor + H2O <=> Nitrate + Reduced acceptor (R00798, EC 1.7.99.-). Catalysed by assimilatory nitrate reductase electron transfer subunit: B7495_05420; nitrate reductase / nitrite oxidoreductase, alpha subunit: B7495_10885, B7495_16060; nitrate reductase / nitrite oxidoreductase, beta subunit: narH (B7495_10880), narH (B7495_16055); assimilatory nitrate reductase catalytic subunit: B7495_05415; nitrate reductase gamma subunit: narI (B7495_10870), narI (B7495_16045). Alternatively: Nitrate + Hydroquinone <=> Nitrite + Quinone + H2O (R09497, EC 1.7.5.1). Catalysed by nitrate reductase / nitrite oxidoreductase, alpha subunit: B7495_10885, B7495_16060; nitrate reductase / nitrite oxidoreductase, beta subunit: narH; nitrate reductase gamma subunit: narI.
2. Nitrite <=> Ammonia. Ammonia + 3 NAD+ + 2 H2O <=> Nitrite + 3 NADH + 3 H+ (R00787, EC 1.7.1.15). Catalysed by nitrite reductase (NADH) large subunit: B7495_05390, B7495_15835; nitrite reductase (NADH) small subunit: nirD (B7495_05395), nirD (B7495_15830).

GDP-Man biosynthesis, Fru-6P => GDP-Man (module M01000, complete in this genome):
1. D-Fructose 6-phosphate <=> D-Mannose 6-phosphate. D-Mannose 6-phosphate <=> D-Fructose 6-phosphate (R00772, EC 5.3.1.8). Catalysed by mannose-6-phosphate isomerase: manA (B7495_03150).
2. D-Mannose 6-phosphate <=> D-Mannose 1-phosphate (R01818, EC 5.4.2.8). Catalysed by phosphomannomutase: B7495_02920.
3. D-Mannose 1-phosphate <=> GDP-mannose. GTP + D-Mannose 1-phosphate <=> Diphosphate + GDP-mannose (R00885, EC 2.7.7.13). Catalysed by mannose-1-phosphate guanylyltransferase: B7495_02865.

Cysteine biosynthesis, serine => cysteine (module M00021, complete in this genome):
1. L-Serine <=> O-Acetyl-L-serine. L-Serine + Acetyl-CoA <=> O-Acetyl-L-serine + CoA (R00586, EC 2.3.1.30). Catalysed by serine O-acetyltransferase: cysE (B7495_04040).
2. O-Acetyl-L-serine + Hydrogen sulfide <=> L-Cysteine. O-Acetyl-L-serine + Hydrogen sulfide <=> L-Cysteine + Acetate (R00897, EC 2.5.1.47). Catalysed by cysteine synthase: cysK (B7495_04045).

Phosphate acetyltransferase-acetate kinase pathway, acetyl-CoA => acetate (module M00579, complete in this genome):
1. Acetyl-CoA <=> Acetyl phosphate. Acetyl-CoA + Orthophosphate <=> CoA + Acetyl phosphate (R00230, EC 2.3.1.8). Catalysed by phosphate acetyltransferase: B7495_02150.
2. Acetyl phosphate <=> Acetate. ATP + Acetate <=> ADP + Acetyl phosphate (R00315, EC 2.7.2.1). Catalysed by acetate kinase: B7495_02155.

Lipoic acid biosynthesis, plants and bacteria, octanoyl-ACP => dihydrolipoyl-E2/H (module M00881, complete in this genome):
1. Octanoyl-[acp] <=> [Lipoyl-carrier protein E2]-N6-octanoyl-L-lysine. Reaction R12427. No gene is listed for this step.
2. [Lipoyl-carrier protein E2]-N6-octanoyl-L-lysine <=> Enzyme N6-(dihydrolipoyl)lysine. [Lipoyl-carrier protein E2]-N6-octanoyl-L-lysine + [Fe-S] cluster scaffold protein carrying a [4Fe-4S]2+ cluster + 2 S-Adenosyl-L-methionine + 2 Reduced [2Fe-2S] ferredoxin + 8 H+ <=> Enzyme N6-(dihydrolipoyl)lysine + [Fe-S] cluster scaffold protein + 2 Hydrogen sulfide + 4 Fe2+ + 2 L-Methionine + 2 5'-Deoxyadenosine + 2 Oxidized [2Fe-2S] ferredoxin (R12423, EC 2.8.1.8). Catalysed by lipoyl synthase: lipA (B7495_08300).
3. From the substrate of step 1: Octanoyl-[acp] <=> [Glycine cleavage system H]-N6-octanoyl-L-lysine. Reaction R12428. No gene is listed for this step.
4. [Glycine cleavage system H]-N6-octanoyl-L-lysine <=> Dihydrolipoylprotein. [Glycine cleavage system H]-N6-octanoyl-L-lysine + [Fe-S] cluster scaffold protein carrying a [4Fe-4S]2+ cluster + 2 S-Adenosyl-L-methionine + 2 Reduced [2Fe-2S] ferredoxin + 8 H+ <=> Dihydrolipoylprotein + [Fe-S] cluster scaffold protein + 2 Hydrogen sulfide + 4 Fe2+ + 2 L-Methionine + 2 5'-Deoxyadenosine + 2 Oxidized [2Fe-2S] ferredoxin (R12424, EC 2.8.1.8). Catalysed by lipoyl synthase: lipA.

Proline degradation, proline => glutamate (module M00970, complete in this genome):
1. L-Proline <=> (S)-1-Pyrroline-5-carboxylate. L-Proline + Quinone <=> (S)-1-Pyrroline-5-carboxylate + Hydroquinone (R01253, EC 1.5.5.2). Catalysed by RHH-type transcriptional regulator, proline utilization regulon repressor / proline dehydrogenase / delta 1-pyrroline-5-carboxylate dehydrogenase: B7495_00660.
2. (S)-1-Pyrroline-5-carboxylate <=> L-Glutamate 5-semialdehyde. L-Glutamate 5-semialdehyde <=> (S)-1-Pyrroline-5-carboxylate + H2O (R03314). Non-enzymatic.
3. L-Glutamate 5-semialdehyde <=> L-Glutamate. L-Glutamate 5-semialdehyde + NADP+ + H2O <=> L-Glutamate + NADPH + H+ (R13148, EC 1.2.1.88). Catalysed by RHH-type transcriptional regulator, proline utilization regulon repressor / proline dehydrogenase / delta 1-pyrroline-5-carboxylate dehydrogenase: B7495_00660.

beta-Oxidation (module M00087, partly present):
1. Palmitoyl-CoA <=> trans-Hexadec-2-enoyl-CoA. Palmitoyl-CoA + FAD <=> trans-Hexadec-2-enoyl-CoA + FADH2 (R01279, EC 1.3.3.6). Catalysed by acyl-CoA oxidase: B7495_15385.
2. trans-Hexadec-2-enoyl-CoA <=> (S)-3-Hydroxyhexadecanoyl-CoA. Reaction R04738. No gene is listed for this step.
3. (S)-3-Hydroxyhexadecanoyl-CoA <=> 3-Oxopalmitoyl-CoA. Reaction R04737. No gene is listed for this step.
4. 3-Oxopalmitoyl-CoA <=> Tetradecanoyl-CoA + Acetyl-CoA. Tetradecanoyl-CoA + Acetyl-CoA <=> CoA + 3-Oxopalmitoyl-CoA (R03991, EC 2.3.1.16). Catalysed by acetyl-CoA acyltransferase: B7495_02665, B7495_09405.
5. Tetradecanoyl-CoA <=> trans-Tetradec-2-enoyl-CoA. Tetradecanoyl-CoA + FAD <=> trans-Tetradec-2-enoyl-CoA + FADH2 (R03990, EC 1.3.3.6). Catalysed by acyl-CoA oxidase: B7495_15385.
6. trans-Tetradec-2-enoyl-CoA <=> (S)-3-Hydroxytetradecanoyl-CoA. Reaction R04740. No gene is listed for this step.
7. (S)-3-Hydroxytetradecanoyl-CoA <=> 3-Oxotetradecanoyl-CoA. Reaction R04739. No gene is listed for this step.
8. 3-Oxotetradecanoyl-CoA <=> Lauroyl-CoA + Acetyl-CoA. Lauroyl-CoA + Acetyl-CoA <=> CoA + 3-Oxotetradecanoyl-CoA (R03858, EC 2.3.1.16). Catalysed by acetyl-CoA acyltransferase: B7495_02665, B7495_09405.
